Rhodosporidium toruloides-GEM_v1.3.0 (SysBioChalmers/MESBcourse): Lysine metabolism
Organism: Rhodotorula toruloides NP11
27 reactions and 13 genes.
The model file names no subsystems; reactions are grouped by the subsystem or pathway that their identifiers have in BiGG, VMH, KEGG or MetaCyc, so a group may be only a fragment of its pathway.

reaction | equation | compartment | EC | gene rule | PMID
r_1212_EXP_1: L-lysine transport | 7.41635 prot_M7WR96 [cytoplasm] + H+ [vacuole] + L-lysine [cytoplasm] → H+ [cytoplasm] + L-lysine [vacuole] | several | - | RHTO_02539 | -
r_4163: Probable vacuolar amino acid transporter YPQ3 (PQ-loop repeat-containing protein 3) (Protein RTC2) (Restriction of telomere capping protein 2) | 7.41635 prot_M7WR96 [cytoplasm] + L-lysine [vacuole] → L-lysine [cytoplasm] | several | - | RHTO_02539 | -
r_1212_EXP_2: L-lysine transport | 1.1039 prot_M7WQP7 [cytoplasm] + H+ [vacuole] + L-lysine [cytoplasm] → H+ [cytoplasm] + L-lysine [vacuole] | several | - | RHTO_07727 | -
r_1213_REV_EXP_1: L-lysine transport (reversible) | 1.5605 prot_M7X7A7 [cytoplasm] + H+ [cytoplasm] + L-lysine [cytoplasm] → H+ [extracellular] + L-lysine [extracellular] | several | - | RHTO_00393 | -
r_1213_EXP_1: L-lysine transport | 1.5605 prot_M7X7A7 [cytoplasm] + H+ [extracellular] + L-lysine [extracellular] → H+ [cytoplasm] + L-lysine [cytoplasm] | several | - | RHTO_00393 | -
r_1213_REV_EXP_10: L-lysine transport (reversible) | 4.79271 prot_M7WR57 [cytoplasm] + H+ [cytoplasm] + L-lysine [cytoplasm] → H+ [extracellular] + L-lysine [extracellular] | several | - | RHTO_07913 | -
r_1213_EXP_10: L-lysine transport | 4.79271 prot_M7WR57 [cytoplasm] + H+ [extracellular] + L-lysine [extracellular] → H+ [cytoplasm] + L-lysine [cytoplasm] | several | - | RHTO_07913 | -
r_1213_REV_EXP_11: L-lysine transport (reversible) | 0.511341 prot_M7XGP3 [cytoplasm] + H+ [cytoplasm] + L-lysine [cytoplasm] → H+ [extracellular] + L-lysine [extracellular] | several | - | RHTO_07915 | -
r_1213_EXP_11: L-lysine transport | 0.511341 prot_M7XGP3 [cytoplasm] + H+ [extracellular] + L-lysine [extracellular] → H+ [cytoplasm] + L-lysine [cytoplasm] | several | - | RHTO_07915 | -
r_1213_REV_EXP_2: L-lysine transport (reversible) | 0.746398 prot_M7X7B2 [cytoplasm] + H+ [cytoplasm] + L-lysine [cytoplasm] → H+ [extracellular] + L-lysine [extracellular] | several | - | RHTO_00398 | -
r_1213_EXP_2: L-lysine transport | 0.746398 prot_M7X7B2 [cytoplasm] + H+ [extracellular] + L-lysine [extracellular] → H+ [cytoplasm] + L-lysine [cytoplasm] | several | - | RHTO_00398 | -
r_1213_REV_EXP_3: L-lysine transport (reversible) | 1.44383 prot_M7WNR9 [cytoplasm] + H+ [cytoplasm] + L-lysine [cytoplasm] → H+ [extracellular] + L-lysine [extracellular] | several | - | RHTO_00931 | -
r_1213_EXP_3: L-lysine transport | 1.44383 prot_M7WNR9 [cytoplasm] + H+ [extracellular] + L-lysine [extracellular] → H+ [cytoplasm] + L-lysine [cytoplasm] | several | - | RHTO_00931 | -
r_1213_REV_EXP_4: L-lysine transport (reversible) | 0.655166 prot_M7WWW3 [cytoplasm] + H+ [cytoplasm] + L-lysine [cytoplasm] → H+ [extracellular] + L-lysine [extracellular] | several | - | RHTO_01079 | -
r_1213_EXP_4: L-lysine transport | 0.655166 prot_M7WWW3 [cytoplasm] + H+ [extracellular] + L-lysine [extracellular] → H+ [cytoplasm] + L-lysine [cytoplasm] | several | - | RHTO_01079 | -
r_1213_REV_EXP_5: L-lysine transport (reversible) | 1.94308 prot_M7WMG2 [cytoplasm] + H+ [cytoplasm] + L-lysine [cytoplasm] → H+ [extracellular] + L-lysine [extracellular] | several | - | RHTO_01344 | -
r_1213_EXP_5: L-lysine transport | 1.94308 prot_M7WMG2 [cytoplasm] + H+ [extracellular] + L-lysine [extracellular] → H+ [cytoplasm] + L-lysine [cytoplasm] | several | - | RHTO_01344 | -
r_1213_REV_EXP_6: L-lysine transport (reversible) | 0.625531 prot_M7XD37 [cytoplasm] + H+ [cytoplasm] + L-lysine [cytoplasm] → H+ [extracellular] + L-lysine [extracellular] | several | - | RHTO_01346 | -
r_1213_EXP_6: L-lysine transport | 0.625531 prot_M7XD37 [cytoplasm] + H+ [extracellular] + L-lysine [extracellular] → H+ [cytoplasm] + L-lysine [cytoplasm] | several | - | RHTO_01346 | -
r_1213_REV_EXP_7: L-lysine transport (reversible) | 1.74569 prot_M7WRR7 [cytoplasm] + H+ [cytoplasm] + L-lysine [cytoplasm] → H+ [extracellular] + L-lysine [extracellular] | several | - | RHTO_02350 | -
r_1213_EXP_7: L-lysine transport | 1.74569 prot_M7WRR7 [cytoplasm] + H+ [extracellular] + L-lysine [extracellular] → H+ [cytoplasm] + L-lysine [cytoplasm] | several | - | RHTO_02350 | -
r_1213_REV_EXP_8: L-lysine transport (reversible) | 1.45937 prot_M7WSQ5 [cytoplasm] + H+ [cytoplasm] + L-lysine [cytoplasm] → H+ [extracellular] + L-lysine [extracellular] | several | - | RHTO_07341 | -
r_1213_EXP_8: L-lysine transport | 1.45937 prot_M7WSQ5 [cytoplasm] + H+ [extracellular] + L-lysine [extracellular] → H+ [cytoplasm] + L-lysine [cytoplasm] | several | - | RHTO_07341 | -
r_1213_REV_EXP_9: L-lysine transport (reversible) | 1.05455 prot_M7WYM4 [cytoplasm] + H+ [cytoplasm] + L-lysine [cytoplasm] → H+ [extracellular] + L-lysine [extracellular] | several | - | RHTO_07825 | -
r_1213_EXP_9: L-lysine transport | 1.05455 prot_M7WYM4 [cytoplasm] + H+ [extracellular] + L-lysine [extracellular] → H+ [cytoplasm] + L-lysine [cytoplasm] | several | - | RHTO_07825 | -
r_1919: lysine transport | L-lysine [cytoplasm] → L-lysine [mitochondrion] | several | - | - | -
r_4163_REV: Probable vacuolar amino acid transporter YPQ3 (PQ-loop repeat-containing protein 3) (Protein RTC2) (Restriction of telomere capping protein 2) (reversible) | 7.41635 prot_M7WR96 [cytoplasm] + L-lysine [cytoplasm] → L-lysine [vacuole] | several | - | RHTO_02539 | -